One subsystem of Shewanella frigidimarina NCIMB 400 (ModelSEED/ProjectNotebooks), a genome-scale metabolic model of Shewanella frigidimarina NCIMB 400: 3 reactions and 4 genes.
The model file names no subsystems; reactions are grouped by the subsystem or pathway that their identifiers have in BiGG, VMH, KEGG or MetaCyc, so a group may be only a fragment of its pathway.

1. 3-Oxopropanoate:NAD+ oxidoreductase (decarboxylating,, EC 1.2.1.18, 1.2.1.27
   NAD + CoA + 3-Oxopropanoate ⇌ Acetyl-CoA + CO2 + NADH  (cytosol)
   Genes: peg_2903 or peg_1290

2. L-Alanine:3-oxopropanoate aminotransferase, EC 2.6.1.18
   L-Alanine + 3-Oxopropanoate ⇌ Pyruvate + beta-Alanine  (cytosol)
   Genes: peg_2902

3. (R)-Pantoate:beta-alanine ligase (AMP-forming), EC 6.3.2.1
   Pantoate + ATP + beta-Alanine → PAN + PPi + AMP  (cytosol)
   Genes: peg_3151

Subsystem: beta-Alanine metabolism